Pathway: Degradation of flavonoids - Thermus thermophilus SG0.5JP17-16
KEGG pathway tts00946
Organism: Thermus thermophilus SG0.5JP17-16 (Prokaryotes > Bacteria > Deinococcota > Thermus)
Genes are placed on KEGG's reference pathway by orthology. The organism may not use every step.
Class: Metabolism > Biosynthesis of other secondary metabolites

Reactions:
* Daidzin => Daidzein. Daidzin + H2O <=> Daidzein + beta-D-Glucose (R13051, EC 3.2.1.21). Catalysed by beta-glucosidase: Ththe16_2282.
* Genistin => Genistein. Genistin + H2O <=> Genistein + beta-D-Glucose (R13052, EC 3.2.1.21). Catalysed by beta-glucosidase: Ththe16_2282.
* Isoquercitrin => Quercetin. Isoquercitrin + H2O <=> Quercetin + beta-D-Glucose (R13065, EC 3.2.1.21). Catalysed by beta-glucosidase: Ththe16_2282.
* Naringenin 7-O-beta-D-glucoside => Naringenin. Naringenin 7-O-beta-D-glucoside + H2O <=> Naringenin + beta-D-Glucose (R13081, EC 3.2.1.21). Catalysed by beta-glucosidase: Ththe16_2282.
